O-glycan degradation in Escherichia coli EC1856
Subsystem of AGORA2 Escherichia coli EC1856, a genome-scale metabolic model of Escherichia coli EC1856, version 2.01. It holds 5 reactions and 3 genes.

1. GD1b synthase (GD1BS)
   CMP-N-acetyl-beta-neuraminate(2-) + ganglioside GM1 ⇌ CMP + GD1b + H+  (cytosol)
   Genes: ECEC1856_RS23110 or WP_000347215.1

2. GD2 synthase (GD2S)
   N-Acetyl-D-galactosaminyl-1,4-beta-N-acetylneuraminyl-2,3-alpha-D- galactosyl-1,4-beta-D-glucosylceramide + CMP-N-acetyl-beta-neuraminate(2-) ⇌ CMP + GD2 + H+  (cytosol)
   Genes: WP_000347215.1 or ECEC1856_RS23110

3. GQ1 synthase (GQ1S)
   CMP-N-acetyl-beta-neuraminate(2-) + GT1a ⇌ CMP + GQ1 + H+  (cytosol)
   Genes: ECEC1856_RS23110 or WP_000347215.1

4. GT1b synthase (GT1BS)
   CMP-N-acetyl-beta-neuraminate(2-) + N-acetylneuraminosyl-D-galactosyl-N-acetyl-D-galactosaminyl-(N-acetylneuraminosyl)-D-galactosyl-D-glucosylceramide dianion ⇌ CMP + GT1b + H+  (cytosol)
   Genes: ECEC1856_RS23110 or WP_000347215.1

5. Sialidase, Cytosol (Neu2) (NEU23)
   GT1b + H2O → N-acetylneuraminate + GD1b  (cytosol)
   Genes: WP_000871478.1

Genes: ECEC1856_RS23110, WP_000347215.1, WP_000871478.1